One subsystem of Model Exported from COBRA Toolbox (emilpaulitz/PCM), a genome-scale metabolic model of an organism or community that the file does not name: 5 reactions and 3 genes.

1. R11228, EC 1.14.15.17
   H2O, water + Epoxypheophorbide a <=> Red chlorophyll catabolite  (chloroplast)
   KEGG R11228; MetaNetX MNXR151964

2. primary fluorescent chlorophyll catabolite:ferredoxin oxidoreductase, EC 1.3.7.12
   2 Oxidized ferredoxin + Primary fluorescent chlorophyll catabolite <=> 2 H+, proton + 2 Reduced ferredoxin + Red chlorophyll catabolite  (chloroplast)
   Genes: At4g37000
   KEGG R09032; MetaNetX MNXR150484

3. pheophorbide-a,ferredoxin:oxygen oxidoreductase (biladiene-forming), EC 1.14.15.17
   O2, oxygen + 2 H+, proton + 2 Reduced ferredoxin + Pheophorbide a => 2 Oxidized ferredoxin + Red chlorophyll catabolite  (chloroplast)
   Genes: At3g44880
   KEGG R08921; MetaNetX MNXR150447
   Note: Imported from aragem model, gpr from Uniprot

4. chlorophyllide magnesium-lyase (pheophorbide-forming), EC 4.99.1.10
   4 H+, proton + Chlorophyllide a <=> Magnesium_cation + Pheophorbide a  (chloroplast)
   Genes: At4g11910
   KEGG R09033; MetaNetX MNXR198648

5. Transport of primary fluorescent chlorophyll catabolite to rest of the cell
   Primary fluorescent chlorophyll catabolite [chloroplast] => Primary fluorescent chlorophyll catabolite [cytosol]

Genes: At3g44880, At4g11910, At4g37000

Subsystem: chlorophyll degradation